HOT1A3_RAST_annotation_nogap_model_SEED_model (wosnat/HOT1A3-model): Ether lipid metabolism
Organism: an organism or community that the file does not name
5 reactions and 5 genes.
The model file names no subsystems; reactions are grouped by the subsystem or pathway that their identifiers have in BiGG, VMH, KEGG or MetaCyc, so a group may be only a fragment of its pathway.

- CMP + 2 H+ + Plasmenylethanolamine ⇌ CDPethanolamine + 1-Alkenyl-2-acylglycerol in the cytosol_0. rxn07261 (EC 2.7.8.1), encoded by ACZ81_RS14780.
- CDPethanolamine + 1-Alkyl-2-acylglycerol ⇌ CMP + 2 H+ + 1-Alkyl-2-acylglycerophosphoethanolamine in the cytosol_0. CDPethanolamine 1 alkyl 2 acylglycerol ethanolaminephosphotransferase (EC 2.7.8.1), encoded by ACZ81_RS14780.
- Acyl-CoA + 1-Alkyl-2-acetyl-sn-glycerol → CoA + H+ + 1-O-Alkyl-2-acetyl-3-acyl-sn-glycerol in the cytosol_0. Acyl-CoA:1-O-alkyl-2-acetyl-sn-glycerol O-acyltransferase (EC 2.3.1.125), encoded by ACZ81_RS04885.
- Acetyl-CoA + 1-Alkyl-sn-glycero-3-phosphate → CoA + 2-Acetyl-1-alkyl-sn-glycero-3-phosphate in the cytosol_0. Acetyl-CoA:1-alkyl-sn-glycero-3-phosphate 2-O-acetyltransferase (EC 2.3.1.105), encoded by ACZ81_RS01900 or ACZ81_RS12165.
- 1-Alkenylglycerophosphocholine + Acyl-CoA → CoA + H+ + Plasmenylcholine in the cytosol_0. Acyl CoA 1 O alk 1 enyl glycero 3 phosphocholine 2 O acyltransferase (EC 2.3.1.104, 2.3.1.25), encoded by ACZ81_RS00310.